S-Adenosyl-L-Methionine Biosynthesis (SMP0436873)

Organism: Salmonella enterica subsp. enterica serovar Heidelberg str. SL476
Category: Metabolite Pathway / Metabolic
Propagated by homology from SMP0000857

Description
S-adenosyl-L-methionine biosynthesis(SAM) is synthesized in the cytosol of the cell from L-methionine and ATP. This reaction is catalyzed by methionine adenosyltransferase. L methione is taken up from the environment through a complex reaction coupled transport and then proceeds too synthesize the s adenosylmethionine through a adenosylmethionine synthase. S-adenosylmethionine then interacts with a hydrogen ion through an adenosylmethionine decarboxylase resulting in a carbon dioxide and a S-adenosyl 3-methioninamine. This compound interacts with a putrescine through a spermidine synthase resulting in a spermidine, a hydrogen ion and a S-methyl-5'-thioadenosine. The latter compound is degraded by interacting with a water molecule through a 5' methylthioadenosine nucleosidase resulting in an adenine and a S-methylthioribose which is then release into the environment